Pentose Phosphate Pathway in Escherichia coli str. K-12 substr. MG1655
Subsystem of iML1515_TGECKO (SchubertP/DeleteriousGenes), a genome-scale metabolic model of Escherichia coli str. K-12 substr. MG1655. It holds 27 reactions and 14 genes.

1. Phosphofructokinase (s7p) (PFK_3), EC 2.7.1.11
   ATP + Sedoheptulose 7-phosphate + 2.0942 ATP-dependent 6-phosphofructokinase isozyme 1 → ADP + H+ + Sedoheptulose 1,7-bisphosphate + flux forward coupling for R_PFK_3  (cytosol)
   Genes: pfkA

2. Sedoheptulose 1,7-bisphosphate D-glyceraldehyde-3-phosphate-lyase (FBA3), EC 4.1.2.13
   Sedoheptulose 1,7-bisphosphate + 3.83704 Fructose-bisphosphate aldolase class 2 → Dihydroxyacetone phosphate + D-Erythrose 4-phosphate + flux forward coupling for R_FBA3  (cytosol)
   Genes: fbaA

3. Sedoheptulose 1,7-bisphosphate D-glyceraldehyde-3-phosphate-lyase (rev) (FBA3_REV), EC 4.1.2.13
   Dihydroxyacetone phosphate + D-Erythrose 4-phosphate + 3.83704 Fructose-bisphosphate aldolase class 2 → Sedoheptulose 1,7-bisphosphate + flux reverse coupling for R_FBA3  (cytosol)
   Genes: fbaA

4. Transketolase (iso1) (TKT2_iso1), EC 2.2.1.1
   D-Erythrose 4-phosphate + D-Xylulose 5-phosphate + 4.07885 Transketolase 2 → D-Fructose 6-phosphate + Glyceraldehyde 3-phosphate + flux forward coupling for R_TKT2  (cytosol)
   Genes: tktB

5. Transaldolase (rev) (iso1) (TALA_iso1_REV), EC 2.2.1.2
   D-Erythrose 4-phosphate + D-Fructose 6-phosphate + 1.17493 Transaldolase B → Glyceraldehyde 3-phosphate + Sedoheptulose 7-phosphate + flux reverse coupling for R_TALA  (cytosol)
   Genes: talB

6. Transaldolase (iso1) (TALA_iso1), EC 2.2.1.2
   Glyceraldehyde 3-phosphate + Sedoheptulose 7-phosphate + 1.17493 Transaldolase B → D-Erythrose 4-phosphate + D-Fructose 6-phosphate + flux forward coupling for R_TALA  (cytosol)
   Genes: talB

7. Transketolase (iso2) (TKT2_iso2), EC 2.2.1.1
   D-Erythrose 4-phosphate + D-Xylulose 5-phosphate + 3.70467 Transketolase 1 → D-Fructose 6-phosphate + Glyceraldehyde 3-phosphate + flux forward coupling for R_TKT2  (cytosol)
   Genes: tktA

8. Transaldolase (rev) (iso2) (TALA_iso2_REV), EC 2.2.1.2
   D-Erythrose 4-phosphate + D-Fructose 6-phosphate + 1.44856 Transaldolase A → Glyceraldehyde 3-phosphate + Sedoheptulose 7-phosphate + flux reverse coupling for R_TALA  (cytosol)
   Genes: talA

9. Transaldolase (iso2) (TALA_iso2), EC 2.2.1.2
   Glyceraldehyde 3-phosphate + Sedoheptulose 7-phosphate + 1.44856 Transaldolase A → D-Erythrose 4-phosphate + D-Fructose 6-phosphate + flux forward coupling for R_TALA  (cytosol)
   Genes: talA

10. Transketolase (rev) (iso1) (TKT2_iso1_REV), EC 2.2.1.1
   D-Fructose 6-phosphate + Glyceraldehyde 3-phosphate + 4.07885 Transketolase 2 → D-Erythrose 4-phosphate + D-Xylulose 5-phosphate + flux reverse coupling for R_TKT2  (cytosol)
   Genes: tktB

11. Ribulose 5-phosphate 3-epimerase (rev) (RPE_REV), EC 5.1.3.1
   D-Xylulose 5-phosphate + 0.152934 Ribulose-phosphate 3-epimerase → D-Ribulose 5-phosphate + flux reverse coupling for R_RPE  (cytosol)
   Genes: rpe

12. Ribulose 5-phosphate 3-epimerase (RPE), EC 5.1.3.1
   D-Ribulose 5-phosphate + 0.169927 Ribulose-phosphate 3-epimerase → D-Xylulose 5-phosphate + flux forward coupling for R_RPE  (cytosol)
   Genes: rpe

13. Transketolase (iso1) (TKT1_iso1), EC 2.2.1.1
   Alpha-D-Ribose 5-phosphate + D-Xylulose 5-phosphate + 7.5581 Transketolase 2 → Glyceraldehyde 3-phosphate + Sedoheptulose 7-phosphate + flux forward coupling for R_TKT1  (cytosol)
   Genes: tktB

14. Transketolase (rev) (iso1) (TKT1_iso1_REV), EC 2.2.1.1
   Glyceraldehyde 3-phosphate + Sedoheptulose 7-phosphate + 7.5581 Transketolase 2 → Alpha-D-Ribose 5-phosphate + D-Xylulose 5-phosphate + flux reverse coupling for R_TKT1  (cytosol)
   Genes: tktB

15. Transketolase (iso2) (TKT1_iso2), EC 2.2.1.1
   Alpha-D-Ribose 5-phosphate + D-Xylulose 5-phosphate + 6.87301 Transketolase 1 → Glyceraldehyde 3-phosphate + Sedoheptulose 7-phosphate + flux forward coupling for R_TKT1  (cytosol)
   Genes: tktA

16. Transketolase (rev) (iso2) (TKT1_iso2_REV), EC 2.2.1.1
   Glyceraldehyde 3-phosphate + Sedoheptulose 7-phosphate + 6.87301 Transketolase 1 → Alpha-D-Ribose 5-phosphate + D-Xylulose 5-phosphate + flux reverse coupling for R_TKT1  (cytosol)
   Genes: tktA

17. Ribose-5-phosphate isomerase (iso1) (RPI_iso1), EC 5.3.1.6
   Alpha-D-Ribose 5-phosphate + 0.847795 Ribose-5-phosphate isomerase A → D-Ribulose 5-phosphate + flux forward coupling for R_RPI  (cytosol)
   Genes: rpiA

18. Ribose-5-phosphate isomerase (rev) (iso1) (RPI_iso1_REV), EC 5.3.1.6
   D-Ribulose 5-phosphate + 0.306112 Ribose-5-phosphate isomerase A → Alpha-D-Ribose 5-phosphate + flux reverse coupling for R_RPI  (cytosol)
   Genes: rpiA

19. Ribose-5-phosphate isomerase (iso2) (RPI_iso2), EC 5.3.1.6
   Alpha-D-Ribose 5-phosphate + 0.346927 Ribose-5-phosphate isomerase B → D-Ribulose 5-phosphate + flux forward coupling for R_RPI  (cytosol)
   Genes: rpiB

20. Ribose-5-phosphate isomerase (rev) (iso2) (RPI_iso2_REV), EC 5.3.1.6
   D-Ribulose 5-phosphate + 0.346927 Ribose-5-phosphate isomerase B → Alpha-D-Ribose 5-phosphate + flux reverse coupling for R_RPI  (cytosol)
   Genes: rpiB

21. Transketolase (rev) (iso2) (TKT2_iso2_REV), EC 2.2.1.1
   D-Fructose 6-phosphate + Glyceraldehyde 3-phosphate + 3.33421 Transketolase 1 → D-Erythrose 4-phosphate + D-Xylulose 5-phosphate + flux reverse coupling for R_TKT2  (cytosol)
   Genes: tktA

22. 2-dehydro-3-deoxy-phosphogluconate aldolase (EDA), EC 4.1.2.14, 4.1.2.55
   2-Dehydro-3-deoxy-D-gluconate 6-phosphate + 0.324135 KHG/KDPG aldolase → Glyceraldehyde 3-phosphate + Pyruvate + flux forward coupling for R_EDA  (cytosol)
   Genes: eda

23. 6-phosphogluconolactonase (PGL), EC 3.1.1.31
   6-phospho-D-glucono-1,5-lactone + H2O + 0.500984 6-phosphogluconolactonase → 6-Phospho-D-gluconate + H+ + flux forward coupling for R_PGL  (cytosol)
   Genes: pgl

24. 6-phosphogluconate dehydratase (EDD), EC 4.2.1.12
   6-Phospho-D-gluconate + 3.39772 Phosphogluconate dehydratase → 2-Dehydro-3-deoxy-D-gluconate 6-phosphate + H2O + flux forward coupling for R_EDD  (cytosol)
   Genes: edd

25. Phosphogluconate dehydrogenase (GND), EC 1.1.1.351, 1.1.1.44
   6-Phospho-D-gluconate + NADP+ + 5.55978 6-phosphogluconate dehydrogenase, decarboxylating → CO2 + NADPH + D-Ribulose 5-phosphate + flux forward coupling for R_GND  (cytosol)
   Genes: gnd

26. Glucose 6-phosphate dehydrogenase (G6PDH2r), EC 1.1.1.363, 1.1.1.49
   D-Glucose 6-phosphate + NADP+ + 0.526401 Glucose-6-phosphate 1-dehydrogenase → 6-phospho-D-glucono-1,5-lactone + H+ + NADPH + flux forward coupling for R_G6PDH2r  (cytosol)
   Genes: zwf

27. Glucose 6-phosphate dehydrogenase (rev) (G6PDH2r_REV), EC 1.1.1.363, 1.1.1.49
   6-phospho-D-glucono-1,5-lactone + H+ + NADPH + 0.175467 Glucose-6-phosphate 1-dehydrogenase → D-Glucose 6-phosphate + NADP+ + flux reverse coupling for R_G6PDH2r  (cytosol)
   Genes: zwf